796 (emmaatlls/git_repository_emma): Amino acid metabolism: Valine, Leucine and Isoleucine biosynthesis
Organism: an organism or community that the file does not name
3 reactions and 2 genes.
The model file names no subsystems; reactions are grouped by the subsystem or pathway that their identifiers have in BiGG, VMH, KEGG or MetaCyc, so a group may be only a fragment of its pathway.

- 2-(alpha-Hydroxyethyl)thiamine diphosphate + Pyruvate → (S)-2-Acetolactate + Thiamine diphosphate in the cytosol. Acetolactate synthase (step 2), encoded by CPMLCC_00237.
- (S)-2-Aceto-2-hydroxybutanoate → (R)-3-Hydroxy-3-methyl-2-oxopentanoate in the cytosol. Ketol-acid reductoisomerase, encoded by CPMLCC_00209.
- (R)-3-Hydroxy-3-methyl-2-oxopentanoate + H+ + NADPH → (R)-2,3-Dihydroxy-3-methylpentanoate + NADP+ in the cytosol. Ketol-acid reductoisomerase, (R)-2,3-Dihydroxy-3-methylpentanoate forming, encoded by CPMLCC_00209.